Fatty acid biosynthesis in Thermococcus sp. (strain CGMCC 1.5172 / 4557)
Subsystem of Path2Models BMID000000140922, a genome-scale metabolic model of Thermococcus sp. (strain CGMCC 1.5172 / 4557). It holds 8 reactions and 1 gene.
The model assigns no subsystems; reactions are grouped by the KEGG pathway of their KEGG reaction, so a group may be only a fragment of its pathway. Arrows are two-way because the pipeline did not curate directions.

1. R07763 (MNXR192_i), EC 1.1.1.100
   H(+) + 3-Oxostearoyl-[acp] + NADPH <-> 3-Hydroxyoctadecanoyl-[acp] + NADP(+)  (intracellular)
   Genes: GQS_RS01340 [GQS_01370]

2. (3R)-3-Hydroxypalmitoyl-[acyl-carrier-protein]:NADP+ oxidoreductase (MNXR190_i), EC 1.1.1.100, 2.3.1.85, 2.3.1.86
   H(+) + 3-oxopalmitoyl-[acyl-carrier protein] + NADPH <-> (3R)-3-Hydroxypalmitoyl-[acyl-carrier protein] + NADP(+)  (intracellular)
   Genes: GQS_RS01340 [GQS_01370]

3. (3R)-3-Hydroxytetradecanoyl-[acyl-carrier-protein]:NADP+ oxidoreductase (MNXR188_i), EC 1.1.1.100, 2.3.1.85, 2.3.1.86
   H(+) + 3-Oxotetradecanoyl-[acp] + NADPH <-> (3R)-3-Hydroxytetradecanoyl-[acyl-carrier protein] + NADP(+)  (intracellular)
   Genes: GQS_RS01340 [GQS_01370]

4. (3R)-3-Hydroxydodecanoyl-[acyl-carrier-protein]:NADP+ oxidoreductase (MNXR186_i), EC 1.1.1.100, 2.3.1.85, 2.3.1.86
   H(+) + 3-Oxododecanoyl-[acp] + NADPH <-> (R)-3-Hydroxydodecanoyl-[acp] + NADP(+)  (intracellular)
   Genes: GQS_RS01340 [GQS_01370]

5. (3R)-3-Hydroxydecanoyl-[acyl-carrier-protein]:NADP+ oxidoreductase (MNXR185_i), EC 1.1.1.100, 2.3.1.85, 2.3.1.86
   H(+) + 3-Oxodecanoyl-[acp] + NADPH <-> (3R)-3-Hydroxydecanoyl-[acyl-carrier protein] + NADP(+)  (intracellular)
   Genes: GQS_RS01340 [GQS_01370]

6. (3R)-3-Hydroxyoctanoyl-[acyl-carrier-protein]:NADP+ oxidoreductase (MNXR196_i), EC 1.1.1.100, 2.3.1.85, 2.3.1.86
   H(+) + 3-Oxooctanoyl-[acp] + NADPH <-> (3R)-3-Hydroxyoctanoyl-[acyl-carrier protein] + NADP(+)  (intracellular)
   Genes: GQS_RS01340 [GQS_01370]

7. (3R)-3-Hydroxyhexanoyl-[acyl-carrier-protein]:NADP+ oxidoreductase (MNXR195_i), EC 1.1.1.100, 2.3.1.85, 2.3.1.86
   H(+) + 3-Oxohexanoyl-[acp] + NADPH <-> (R)-3-Hydroxyhexanoyl-[acp] + NADP(+)  (intracellular)
   Genes: GQS_RS01340 [GQS_01370]

8. (3R)-3-Hydroxybutanoyl-[acyl-carrier protein]:NADP+ oxidoreductase (MNXR15709_i), EC 1.1.1.100, 2.3.1.85, 2.3.1.86
   H(+) + acetoacetyl-[acyl-carrier protein] + NADPH <-> NADP(+) + (3R)-3-Hydroxybutanoyl-[acyl-carrier protein]  (intracellular)
   Genes: GQS_RS01340 [GQS_01370]